One subsystem of Path2Models BMID000000141658, a genome-scale metabolic model of Pseudomonas fulva (strain 12-X): 4 reactions and 3 genes.
The model assigns no subsystems; reactions are grouped by the KEGG pathway of their KEGG reaction, so a group may be only a fragment of its pathway. Arrows are two-way because the pipeline did not curate directions.

reaction | equation | compartment | EC | gene rule | PMID
Donor:hydrogen-peroxide oxidoreductase | 4-hydroxycinnamyl alcohol <-> p-hydroxyphenyl lignin | intracellular | 1.11.1.21, 1.11.1.7 | Psefu_0667 | -
Donor:hydrogen-peroxide oxidoreductase | coniferol <-> guaiacyl lignin | intracellular | 1.11.1.21, 1.11.1.7 | Psefu_0667 | -
Donor:hydrogen-peroxide oxidoreductase | sinapyl alcohol <-> syringal lignin | intracellular | 1.11.1.21, 1.11.1.7 | Psefu_0667 | -
Coniferyl aldehyde:NADP oxidoreductase | H2O + NADP(+) + coniferyl aldehyde <-> 2 H(+) + ferulate + NADPH | intracellular | 1.2.1.68 | MetaCyc_GHQV_171_MONOMER or MetaCyc_GHQV_2380_MONOMER | -

Subsystem: Phenylpropanoid biosynthesis